A KEGG organism pathway
Organism: Enterobacter lignolyticus G5 (Prokaryotes > Bacteria > Enterobacteria > Pluralibacter) (part 6 of 10)
Genes are placed on KEGG's reference pathway by orthology. The organism may not use every step.

Reaction sequence 86 (genes listed for only part of it):
10) 2-Methylfumaryl-CoA <=> L-erythro-3-Methylmalyl-CoA. Reaction R05076. No gene is listed for this step.
11) L-erythro-3-Methylmalyl-CoA <=> Glyoxylate. Reaction R00934. No gene is listed for this step.
12) Glyoxylate + Acetyl-CoA <=> L-Malyl-CoA. Reaction R00473. No gene is listed for this step.
13) L-Malyl-CoA <=> (S)-Malate. Reaction R10612. No gene is listed for this step.
14) (S)-Malate <=> Oxaloacetate. Reaction R00342 (AO703_19040), as in step 10 of reaction sequence 3.

Reaction sequence 87 (genes listed for only part of it):
1) D-Glyceraldehyde 3-phosphate + Pyruvate <=> 1-Deoxy-D-xylulose 5-phosphate. Pyruvate + D-Glyceraldehyde 3-phosphate <=> 1-Deoxy-D-xylulose 5-phosphate + CO2 (R05636, EC 2.2.1.7). Catalysed by 1-deoxy-D-xylulose-5-phosphate synthase: AO703_05045.
2) 1-Deoxy-D-xylulose 5-phosphate <=> 2-C-Methyl-D-erythritol 4-phosphate. 2-C-Methyl-D-erythritol 4-phosphate + NADP+ <=> 1-Deoxy-D-xylulose 5-phosphate + NADPH + H+ (R05688, EC 1.1.1.267). Catalysed by 1-deoxy-D-xylulose-5-phosphate reductoisomerase: AO703_04120.
3) 2-C-Methyl-D-erythritol 4-phosphate <=> 4-(Cytidine 5'-diphospho)-2-C-methyl-D-erythritol. 2-C-Methyl-D-erythritol 4-phosphate + CTP <=> 4-(Cytidine 5'-diphospho)-2-C-methyl-D-erythritol + Diphosphate (R05633, EC 2.7.7.60). Catalysed by 2-C-methyl-D-erythritol 4-phosphate cytidylyltransferase: AO703_16770.
4) 4-(Cytidine 5'-diphospho)-2-C-methyl-D-erythritol <=> 2-Phospho-4-(cytidine 5'-diphospho)-2-C-methyl-D-erythritol. 4-(Cytidine 5'-diphospho)-2-C-methyl-D-erythritol + ATP <=> 2-Phospho-4-(cytidine 5'-diphospho)-2-C-methyl-D-erythritol + ADP (R05634, EC 2.7.1.148). Catalysed by 4-diphosphocytidyl-2-C-methyl-D-erythritol kinase: AO703_11975.
5) 2-Phospho-4-(cytidine 5'-diphospho)-2-C-methyl-D-erythritol <=> 2-C-Methyl-D-erythritol 2,4-cyclodiphosphate. 2-Phospho-4-(cytidine 5'-diphospho)-2-C-methyl-D-erythritol <=> 2-C-Methyl-D-erythritol 2,4-cyclodiphosphate + CMP (R05637, EC 4.6.1.12). Catalysed by 2-C-methyl-D-erythritol 2,4-cyclodiphosphate synthase: ispF (AO703_16765).
6) 2-C-Methyl-D-erythritol 2,4-cyclodiphosphate <=> 1-Hydroxy-2-methyl-2-butenyl 4-diphosphate. 2-C-Methyl-D-erythritol 2,4-cyclodiphosphate + 2 Reduced ferredoxin <=> 1-Hydroxy-2-methyl-2-butenyl 4-diphosphate + H2O + 2 Oxidized ferredoxin (R08689, EC 1.17.7.1). Catalysed by (E)-4-hydroxy-3-methylbut-2-enyl-diphosphate synthase: AO703_15655. Alternatively: 1-Hydroxy-2-methyl-2-butenyl 4-diphosphate + H2O + Oxidized flavodoxin <=> 2-C-Methyl-D-erythritol 2,4-cyclodiphosphate + Reduced flavodoxin (R10859, EC 1.17.7.3). Catalysed by (E)-4-hydroxy-3-methylbut-2-enyl-diphosphate synthase: AO703_15655.
7) 1-Hydroxy-2-methyl-2-butenyl 4-diphosphate <=> Isopentenyl diphosphate. 1-Hydroxy-2-methyl-2-butenyl 4-diphosphate + 2 Reduced ferredoxin + 2 H+ <=> Isopentenyl diphosphate + 2 Oxidized ferredoxin + H2O (R05884, EC 1.17.7.4). Catalysed by 4-hydroxy-3-methylbut-2-en-1-yl diphosphate reductase: ispH (AO703_03425).
8) Isopentenyl diphosphate <=> Dimethylallyl diphosphate. Reaction R01123. No gene is listed for this step.

Reaction sequence 88 (genes listed for only part of it):
1) Uroporphyrinogen III <=> Precorrin 2. Reaction R03194 (AO703_16800, cysG, AO703_13265, AO703_00730), as in step 6 of reaction sequence 24.
2) Precorrin 2 <=> Precorrin 3A. S-Adenosyl-L-methionine + Precorrin 2 <=> S-Adenosyl-L-homocysteine + Precorrin 3A + H+ (R03948, EC 2.1.1.130). Catalysed by precorrin-2/cobalt-factor-2 C20-methyltransferase: AO703_13075.
3) Precorrin 3A <=> Precorrin 3B. Reaction R05217. No gene is listed for this step.
4) Precorrin 3B <=> Precorrin 4. S-Adenosyl-L-methionine + Precorrin 3B <=> S-Adenosyl-L-homocysteine + Precorrin 4 (R05180, EC 2.1.1.131). Catalysed by precorrin-3B C17-methyltransferase / cobalt-factor III methyltransferase: cbiH.
5) Precorrin 4 <=> Precorrin 5. S-Adenosyl-L-methionine + Precorrin 4 <=> S-Adenosyl-L-homocysteine + Precorrin 5 (R05181, EC 2.1.1.133). Catalysed by precorrin-4/cobalt-precorrin-4 C11-methyltransferase: cbiF.
6) Precorrin 5 <=> Precorrin 6X. Reaction R05219. No gene is listed for this step.
7) Precorrin 6X <=> Precorrin 6Y. Precorrin 6Y + NADP+ <=> Precorrin 6X + NADPH + H+ (R05150, EC 1.3.1.54). Catalysed by precorrin-6A/cobalt-precorrin-6A reductase: AO703_13085.
8) Precorrin 6Y <=> Precorrin 8X. Reaction R05149. No gene is listed for this step.
9) Precorrin 8X <=> Hydrogenobyrinate (R05177, EC 5.4.99.61). Catalysed by precorrin-8X/cobalt-precorrin-8 methylmutase: cbiC.
10) Hydrogenobyrinate <=> Hydrogenobyrinate a,c diamide. Hydrogenobyrinate + 2 L-Glutamine + 2 ATP + 2 H2O <=> Hydrogenobyrinate a,c diamide + 2 Orthophosphate + 2 L-Glutamate + 2 ADP (R05224, EC 6.3.5.9). Catalysed by cobyrinic acid a,c-diamide synthase: AO703_13130.
11) Hydrogenobyrinate a,c diamide <=> Cob(II)yrinate a,c diamide. Reaction R05227. No gene is listed for this step.

Reaction sequence 89 (genes listed for only part of it):
1) L-Lysine <=> Cadaverine. L-Lysine <=> Cadaverine + CO2 (R00462, EC 4.1.1.18). Catalysed by lysine decarboxylase: AO703_04185, AO703_15850.
2) Cadaverine <=> 5-Aminopentanal. Cadaverine + 2-Oxoglutarate <=> 5-Aminopentanal + L-Glutamate (R12214, EC 2.6.1.82). Catalysed by putrescine aminotransferase: AO703_18260.
3) 5-Aminopentanal <=> 5-Aminopentanoate. 5-Aminopentanal + NAD+ + H2O <=> 5-Aminopentanoate + NADH + H+ (R12215, EC 1.2.1.19). Catalysed by aminobutyraldehyde dehydrogenase: AO703_10315.
4) 5-Aminopentanoate <=> 5-Oxopentanoate. Reaction R02274. No gene is listed for this step.
5) 5-Oxopentanoate <=> Glutarate. 5-Oxopentanoate + NAD+ + H2O <=> Glutarate + NADH + H+ (R02401, EC 1.2.1.20). Catalysed by succinate-semialdehyde dehydrogenase / glutarate-semialdehyde dehydrogenase: gabD (AO703_08140), gabD (AO703_17205).
6) Glutarate + 2-Oxoglutarate <=> (S)-2-Hydroxyglutarate + Succinate. Glutarate + 2-Oxoglutarate + Oxygen <=> (S)-2-Hydroxyglutarate + Succinate + CO2 (R12216, EC 1.14.11.64). Catalysed by glutarate dioxygenase: AO703_17215.
7) (S)-2-Hydroxyglutarate <=> 2-Oxoglutarate. (S)-2-Hydroxyglutarate + Quinone <=> 2-Oxoglutarate + Hydroquinone (R12217, EC 1.1.5.13). Catalysed by (S)-2-hydroxyglutarate dehydrogenase: AO703_17210.

Reaction sequence 90 (genes listed for only part of it):
1) Uracil <=> 5,6-Dihydrouracil. 5,6-Dihydrouracil + NAD+ <=> Uracil + NADH + H+ (R00977, EC 1.3.1.1). Catalysed by dihydropyrimidine dehydrogenase (NAD+) subunit PreT: AO703_14160; dihydropyrimidine dehydrogenase (NAD+) subunit PreA: AO703_14165.
2) 5,6-Dihydrouracil <=> 3-Ureidopropionate. 5,6-Dihydrouracil + H2O <=> 3-Ureidopropionate (R02269, EC 3.5.2.2). Catalysed by dihydropyrimidinase: AO703_08255.
3) 3-Ureidopropionate <=> beta-Alanine. Reaction R00905. No gene is listed for this step.
4) New starting compound: Thymine <=> (R)-5,6-Dihydrothymine. (R)-5,6-Dihydrothymine + NAD+ <=> Thymine + NADH + H+ (R11026, EC 1.3.1.1). Catalysed by dihydropyrimidine dehydrogenase (NAD+) subunit PreT: AO703_14160; dihydropyrimidine dehydrogenase (NAD+) subunit PreA: AO703_14165.
5) (R)-5,6-Dihydrothymine <=> (R)-3-Ureidoisobutyrate. (R)-5,6-Dihydrothymine + H2O <=> (R)-3-Ureidoisobutyrate (R03055, EC 3.5.2.2). Catalysed by dihydropyrimidinase: AO703_08255.
6) (R)-3-Ureidoisobutyrate <=> (R)-3-Amino-2-methylpropanoate. Reaction R04666. No gene is listed for this step.

Reaction sequence 91 (genes listed for only part of it):
1) L-Methionine <=> S-Adenosyl-L-methionine. Reaction R00177 (AO703_17465), as in step 1 of reaction sequence 8.
2) S-Adenosyl-L-methionine <=> S-Adenosyl-L-homocysteine. Reaction R10404. No gene is listed for this step.
3) S-Adenosyl-L-homocysteine <=> S-Ribosyl-L-homocysteine. S-Adenosyl-L-homocysteine + H2O <=> S-Ribosyl-L-homocysteine + Adenine (R00194, EC 3.2.2.9). Catalysed by adenosylhomocysteine nucleosidase: AO703_04065.
4) S-Ribosyl-L-homocysteine <=> L-Homocysteine. S-Ribosyl-L-homocysteine <=> (S)-4,5-Dihydroxypentane-2,3-dione + L-Homocysteine (R01291, EC 4.4.1.21). Catalysed by S-ribosylhomocysteine lyase: AO703_16440.
5) L-Homocysteine <=> L-Cystathionine. Reaction R10305. No gene is listed for this step.
6) L-Cystathionine <=> L-Cysteine. Reaction R01001 (AO703_18235), as in step 2 of reaction sequence 76.

Reaction sequence 92 (genes listed for only part of it):
1) L-Glutamate <=> 4-Aminobutanoate. Reaction R00261. No gene is listed for this step.
2) 4-Aminobutanoate <=> Succinate semialdehyde. 4-Aminobutanoate + 2-Oxoglutarate <=> Succinate semialdehyde + L-Glutamate (R01648, EC 2.6.1.19). Catalysed by 4-aminobutyrate aminotransferase: AO703_19990.
3) Succinate semialdehyde <=> Succinate. Succinate semialdehyde + NAD+ + H2O <=> Succinate + NADH + H+ (R00713, EC 1.2.1.16, 1.2.1.24). Catalysed by succinate-semialdehyde dehydrogenase / glutarate-semialdehyde dehydrogenase: gabD; succinate-semialdehyde dehydrogenase: AO703_10755. Alternatively: Succinate semialdehyde + NADP+ + H2O <=> Succinate + NADPH + H+ (R00714, EC 1.2.1.16, 1.2.1.79). Catalysed by succinate-semialdehyde dehydrogenase / glutarate-semialdehyde dehydrogenase: gabD; succinate-semialdehyde dehydrogenase: AO703_10755.

Reaction sequence 93 (genes listed for only part of it):
1) Tetrahydrofolate <=> 5,10-Methylenetetrahydrofolate. 5,10-Methylenetetrahydrofolate + Glycine + H2O <=> Tetrahydrofolate + L-Serine (R00945, EC 2.1.2.1). Catalysed by glycine hydroxymethyltransferase: AO703_15825.
2) 5,10-Methylenetetrahydrofolate <=> 5,10-Methenyltetrahydrofolate. 5,10-Methylenetetrahydrofolate + NADP+ <=> 5,10-Methenyltetrahydrofolate + NADPH (R01220, EC 1.5.1.5). Catalysed by methylenetetrahydrofolate dehydrogenase (NADP+) / methenyltetrahydrofolate cyclohydrolase: AO703_05580.
3) 5,10-Methenyltetrahydrofolate <=> 10-Formyltetrahydrofolate. 5,10-Methenyltetrahydrofolate + H2O <=> 10-Formyltetrahydrofolate + H+ (R01655, EC 3.5.4.9). Catalysed by methylenetetrahydrofolate dehydrogenase (NADP+) / methenyltetrahydrofolate cyclohydrolase: AO703_05580.
4) 10-Formyltetrahydrofolate <=> Tetrahydrofolate. Reaction R00943. No gene is listed for this step.

Reaction sequence 94 (genes listed for only part of it):
1) Pyruvate <=> (R)-2-Methylmalate. Reaction R07399. No gene is listed for this step.
2) (R)-2-Methylmalate <=> 2-Methylmaleate. (R)-2-Methylmalate <=> 2-Methylmaleate + H2O (R03896, EC 4.2.1.35). Catalysed by 3-isopropylmalate/(R)-2-methylmalate dehydratase large subunit: AO703_03640; 3-isopropylmalate/(R)-2-methylmalate dehydratase small subunit: leuD.
3) 2-Methylmaleate <=> D-erythro-3-Methylmalate. 2-Methylmaleate + H2O <=> D-erythro-3-Methylmalate (R03898, EC 4.2.1.35). Catalysed by 3-isopropylmalate/(R)-2-methylmalate dehydratase large subunit: AO703_03640; 3-isopropylmalate/(R)-2-methylmalate dehydratase small subunit: leuD.
4) D-erythro-3-Methylmalate <=> 2-Oxobutanoate. 2-Oxobutanoate + CO2 + NADH + H+ <=> D-erythro-3-Methylmalate + NAD+ (R00994, EC 1.1.1.85). Catalysed by 3-isopropylmalate dehydrogenase: AO703_03645.

Reaction sequence 95 (genes listed for only part of it):
1) D-Glucose 1-phosphate <=> dTDP-glucose. dTTP + D-Glucose 1-phosphate <=> Diphosphate + dTDP-glucose (R02328, EC 2.7.7.24). Catalysed by glucose-1-phosphate thymidylyltransferase: AO703_13715.
2) dTDP-glucose <=> dTDP-4-oxo-6-deoxy-D-glucose. Reaction R06513. No gene is listed for this step.
3) dTDP-4-oxo-6-deoxy-D-glucose <=> dTDP-4-dehydro-beta-L-rhamnose (R06514, EC 5.1.3.13). Catalysed by dTDP-4-dehydrorhamnose 3,5-epimerase: AO703_13705.
4) dTDP-4-dehydro-beta-L-rhamnose <=> dTDP-L-rhamnose. dTDP-L-rhamnose + NADP+ <=> dTDP-4-dehydro-beta-L-rhamnose + NADPH + H+ (R02777, EC 1.1.1.133). Catalysed by dTDP-4-dehydrorhamnose reductase: AO703_13710.

Reaction sequence 96 (genes listed for only part of it):
1) D-Glucose 1-phosphate <=> dTDP-glucose. Reaction R02328 (AO703_13715), as in step 1 of reaction sequence 95.
2) dTDP-glucose <=> dTDP-4-oxo-6-deoxy-D-glucose. Reaction R06513. No gene is listed for this step.
3) dTDP-4-oxo-6-deoxy-D-glucose <=> dTDP-4-amino-4,6-dideoxy-D-galactose. dTDP-4-amino-4,6-dideoxy-D-galactose + 2-Oxoglutarate <=> dTDP-4-oxo-6-deoxy-D-glucose + L-Glutamate (R04438, EC 2.6.1.59). Catalysed by dTDP-4-amino-4,6-dideoxygalactose transaminase: AO703_00670.
4) dTDP-4-amino-4,6-dideoxy-D-galactose <=> dTDP-4-acetamido-4,6-dideoxy-alpha-D-galactose. Acetyl-CoA + dTDP-4-amino-4,6-dideoxy-D-galactose <=> CoA + dTDP-4-acetamido-4,6-dideoxy-alpha-D-galactose (R10142, EC 2.3.1.210). Catalysed by dTDP-4-amino-4,6-dideoxy-D-galactose acyltransferase: AO703_00665.

Reaction sequence 97 (genes listed for only part of it):
1) Dimethylallyl diphosphate + Isopentenyl diphosphate <=> Geranyl diphosphate. Dimethylallyl diphosphate + Isopentenyl diphosphate <=> Diphosphate + Geranyl diphosphate (R01658, EC 2.5.1.1). Catalysed by farnesyl diphosphate synthase: AO703_05050.
2) Geranyl diphosphate + Isopentenyl diphosphate <=> trans,trans-Farnesyl diphosphate. Geranyl diphosphate + Isopentenyl diphosphate <=> Diphosphate + trans,trans-Farnesyl diphosphate (R02003, EC 2.5.1.10). Catalysed by farnesyl diphosphate synthase: AO703_05050.
3) trans,trans-Farnesyl diphosphate + Isopentenyl diphosphate <=> Geranylgeranyl diphosphate. Reaction R02061. No gene is listed for this step.

Reaction sequence 98 (genes listed for only part of it):
1) Sedoheptulose 7-phosphate <=> D-glycero-alpha-D-manno-Heptose 7-phosphate (R09769, EC 5.3.1.28). Catalysed by D-sedoheptulose 7-phosphate isomerase: gmhA.
2) D-glycero-alpha-D-manno-Heptose 7-phosphate <=> D-glycero-alpha-D-manno-Heptose 1,7-bisphosphate. Reaction R09770. No gene is listed for this step.
3) D-glycero-alpha-D-manno-Heptose 1,7-bisphosphate <=> D-glycero-alpha-D-manno-Heptose 1-phosphate. D-glycero-alpha-D-manno-Heptose 1,7-bisphosphate + H2O <=> D-glycero-alpha-D-manno-Heptose 1-phosphate + Orthophosphate (R09771, EC 3.1.3.83). Catalysed by D-glycero-D-manno-heptose 1,7-bisphosphate phosphatase: AO703_04260.
4) D-glycero-alpha-D-manno-Heptose 1-phosphate <=> GDP-D-glycero-alpha-D-manno-heptose. Reaction R09772. No gene is listed for this step.

Further reactions:
  3-Oxopropanoate <=> 3-Hydroxypropanoate. 3-Hydroxypropanoate + NADP+ <=> 3-Oxopropanoate + NADPH + H+ (R09289, EC 1.1.1.-). Catalysed by 3-hydroxy acid dehydrogenase / malonic semialdehyde reductase: AO703_10670.
  3-Hydroxypropionyl-CoA <=> Propenoyl-CoA. 3-Hydroxypropionyl-CoA <=> Propenoyl-CoA + H2O (R03045, EC 4.2.1.17). Catalysed by enoyl-CoA hydratase: AO703_10150; 3-hydroxyacyl-CoA dehydrogenase / enoyl-CoA hydratase / 3-hydroxybutyryl-CoA epimerase: fadJ; 3-hydroxyacyl-CoA dehydrogenase / enoyl-CoA hydratase / 3-hydroxybutyryl-CoA epimerase / enoyl-CoA isomerase: fadB.
  Propenoyl-CoA <=> Propanoyl-CoA. Propanoyl-CoA + NADP+ <=> Propenoyl-CoA + NADPH + H+ (R00919, EC 1.3.1.-). Catalysed by acrylyl-CoA reductase (NADPH): AO703_19130.
  (R)-Methylmalonyl-CoA <=> Succinyl-CoA (R00833, EC 5.4.99.2). Catalysed by methylmalonyl-CoA mutase: AO703_17390.
  2-Hydroxymuconate <=> gamma-Oxalocrotonate (R03966, EC 5.3.2.6). Catalysed by 4-oxalocrotonate tautomerase: AO703_04680, AO703_10420.
  Acetaldehyde <=> Acetyl-CoA. Acetaldehyde + CoA + NAD+ <=> Acetyl-CoA + NADH + H+ (R00228, EC 1.2.1.10). Catalysed by aldehyde dehydrogenase: AO703_15305; acetaldehyde dehydrogenase / alcohol dehydrogenase: AO703_11820.
  2-Hydroxy-5-methyl-cis,cis-muconate <=> 2-Oxo-5-methyl-cis-muconate (R05389, EC 5.3.2.6). Catalysed by 4-oxalocrotonate tautomerase: AO703_04680, AO703_10420.
  Propanal <=> Propanoyl-CoA. Propanal + NAD+ + CoA <=> Propanoyl-CoA + NADH + H+ (R09097, EC 1.2.1.87). Catalysed by propionaldehyde dehydrogenase: AO703_13215.
  3-Oxo-OPC8-CoA <=> OPC6-CoA. OPC6-CoA + Acetyl-CoA <=> CoA + 3-Oxo-OPC8-CoA (R07891, EC 2.3.1.16). Catalysed by acetyl-CoA acyltransferase: fadA, fadI.
  3-Oxo-OPC6-CoA <=> OPC4-CoA. OPC4-CoA + Acetyl-CoA <=> CoA + 3-Oxo-OPC6-CoA (R07895, EC 2.3.1.16). Catalysed by acetyl-CoA acyltransferase: fadA, fadI.
  3-Oxo-OPC4-CoA <=> (+)-7-Isojasmonic acid CoA. (+)-7-Isojasmonic acid CoA + Acetyl-CoA <=> CoA + 3-Oxo-OPC4-CoA (R07899, EC 2.3.1.16). Catalysed by acetyl-CoA acyltransferase: fadA, fadI.
  trans-Anhydromevalonate 5-phosphate <=> Isopentenyl phosphate. trans-Anhydromevalonate 5-phosphate <=> Isopentenyl phosphate + CO2 (R12895, EC 4.1.1.126). Catalysed by flavin prenyltransferase: AO703_14805.
  L-Lysine <=> D-Lysine (R00460, EC 5.1.1.10). Catalysed by amino-acid racemase: AO703_17155.
  Delta1-Piperideine-2-carboxylate <=> L-Pipecolate. L-Pipecolate + NADP+ <=> Delta1-Piperideine-2-carboxylate + NADPH + H+ (R02203, EC 1.5.1.21). Catalysed by delta1-piperideine-2-carboxylate reductase: AO703_02980.
  2-Oxoadipate <=> (R)-2-Hydroxyglutarate. 2-Oxoadipate + Oxygen <=> (R)-2-Hydroxyglutarate + CO2 (R13011, EC 1.13.11.93). Catalysed by 2-oxoadipate dioxygenase/decarboxylase: AO703_11075.
  (R)-2-Hydroxyglutarate <=> 2-Oxoglutarate (R13036, EC 1.1.-.-). Catalysed by (R)-2-hydroxyglutarate dehydrogenase: AO703_11625.
  Hydroxypyruvate <=> D-Glycerate. D-Glycerate + NAD+ <=> Hydroxypyruvate + NADH + H+ (R01388, EC 1.1.1.81). Catalysed by glyoxylate/hydroxypyruvate/2-ketogluconate reductase: AO703_20485; glyoxylate/hydroxypyruvate reductase: ghrA (AO703_08460).
  D-Glycerate <=> 2-Phospho-D-glycerate. D-Glycerate + ATP <=> 2-Phospho-D-glycerate + ADP (R08572, EC 2.7.1.165). Catalysed by glycerate 2-kinase: AO703_15430.
  2-Phosphoglycolate <=> Glycolate. 2-Phosphoglycolate + H2O <=> Glycolate + Orthophosphate (R01334, EC 3.1.3.18). Catalysed by phosphoglycolate phosphatase: AO703_19675.
  Hydroxypyruvate <=> D-Glycerate. D-Glycerate + NADP+ <=> Hydroxypyruvate + NADPH + H+ (R01392, EC 1.1.1.79, 1.1.1.81). Catalysed by glyoxylate/hydroxypyruvate/2-ketogluconate reductase: AO703_20485; glyoxylate/hydroxypyruvate reductase: ghrA.
  Uridine <=> alpha-D-Ribose 1-phosphate. Uridine + Orthophosphate <=> Uracil + alpha-D-Ribose 1-phosphate (R01876, EC 2.4.2.2, 2.4.2.3). Catalysed by uridine phosphorylase: AO703_00610, AO703_00865; purine/pyrimidine-nucleoside phosphorylase: AO703_04885.
  D-Ribulose 1-phosphate <=> Glycerone phosphate. D-Ribulose 1-phosphate <=> Glycerone phosphate + Glycolaldehyde (R12696, EC 4.1.2.17). Catalysed by L-fuculose-phosphate aldolase: AO703_05080.
  D-Xylulose <=> D-Xylulose 5-phosphate. ATP + D-Xylulose <=> ADP + D-Xylulose 5-phosphate (R01639, EC 2.7.1.17). Catalysed by xylulokinase: AO703_17700, AO703_20550.
  Coproporphyrin III <=> Fe-coproporphyrin III. Fe-coproporphyrin III + 2 H+ <=> Coproporphyrin III + Fe2+ (R11329, EC 4.99.1.9). Catalysed by protoporphyrin/coproporphyrin ferrochelatase: AO703_05425.
  L-Leucine <=> 4-Methyl-2-oxopentanoate. L-Leucine + 2-Oxoglutarate <=> 4-Methyl-2-oxopentanoate + L-Glutamate (R01090, EC 2.6.1.42). Catalysed by branched-chain amino acid aminotransferase: AO703_00535.
  L-Galactose <=> L-Galactono-1,4-lactone. L-Galactose + NAD+ <=> L-Galactono-1,4-lactone + NADH + H+ (R07675, EC 1.1.1.122). Catalysed by D-threo-aldose 1-dehydrogenase: AO703_20510.
  Oxaloacetate <=> L-Aspartate. L-Aspartate + 2-Oxoglutarate <=> Oxaloacetate + L-Glutamate (R00355, EC 2.6.1.1). Catalysed by aspartate aminotransferase: AO703_07890.
  Pyruvate <=> L-Alanine. L-Alanine + 2-Oxoglutarate <=> Pyruvate + L-Glutamate (R00258, EC 2.6.1.2). Catalysed by alanine-synthesizing transaminase: AO703_14670.
  N-Acetyl-L-citrulline <=> L-Citrulline. N-Acetyl-L-citrulline + H2O <=> Acetate + L-Citrulline (R09107, EC 3.5.1.16). Catalysed by acetylornithine deacetylase: AO703_00410.
  Anthraniloyl-CoA <=> 2-Methylquinolin-4-ol. Anthraniloyl-CoA + 2 Malonyl-CoA <=> 2-Methylquinolin-4-ol + 3 CO2 + 3 CoA (R12049, EC 2.3.1.-). Catalysed by acyl carrier protein: AO703_08695, AO703_20075, AO703_20080.
  Indoleglycerol phosphate <=> Indole. Indoleglycerol phosphate <=> Indole + D-Glyceraldehyde 3-phosphate (R02340, EC 4.2.1.20). Catalysed by tryptophan synthase alpha chain: AO703_09610; tryptophan synthase beta chain: AO703_09615.
  Acetate <=> Acetyl-CoA. ATP + Acetate + CoA <=> AMP + Diphosphate + Acetyl-CoA (R00235, EC 6.2.1.1). Catalysed by acetyl-CoA synthetase: AO703_01510.
  L-Gulonate <=> L-Gulono-1,4-lactone. L-Gulono-1,4-lactone + H2O <=> L-Gulonate (R02933, EC 3.1.1.17). Catalysed by gluconolactonase: AO703_20615.
  CO2 <=> Formate. CO2 + Hydrogen <=> Formate (R12754, EC 1.17.98.5). Catalysed by formate dehydrogenase (hydrogenase) / hydrogen-dependent carbon dioxide reductase: AO703_01525, AO703_01530.
  5,10-Methylenetetrahydrofolate <=> 5-Methyltetrahydrofolate. 5-Methyltetrahydrofolate + NAD+ <=> 5,10-Methylenetetrahydrofolate + NADH + H+ (R07168, EC 1.5.1.54). Catalysed by methylenetetrahydrofolate reductase (NADH): metF (AO703_00245).
  2-Dehydro-3-deoxy-6-phospho-D-galactonate <=> D-Glyceraldehyde 3-phosphate. 2-Dehydro-3-deoxy-6-phospho-D-galactonate <=> Pyruvate + D-Glyceraldehyde 3-phosphate (R01064, EC 4.1.2.21). Catalysed by 2-dehydro-3-deoxyphosphogalactonate aldolase: AO703_02735.
  Thiamin monophosphate <=> Thiamine. Thiamin monophosphate + H2O <=> Thiamine + Orthophosphate (R02135, EC 3.1.3.100). Catalysed by ribosome biogenesis GTPase / thiamine phosphate phosphatase: AO703_01965.
  2-trans,6-trans-Farnesal <=> Farnesoic acid. 2-trans,6-trans-Farnesal + NAD+ + H2O <=> Farnesoic acid + NADH + H+ (R08146, EC 1.2.1.3). Catalysed by aldehyde dehydrogenase (NAD+): AO703_17800.
  L-Threonine <=> 2-Oxobutanoate. L-Threonine <=> 2-Oxobutanoate + Ammonia (R00996, EC 4.3.1.19). Catalysed by threonine dehydratase: AO703_00545, AO703_18530.
  (Gal)1 (GlcNAc)2 (S)1 <=> (Gal)1 (GlcNAc)1 (S)1. G13074 + H2O <=> G01391 + N-Acetyl-D-glucosamine (R07809, EC 3.2.1.52). Catalysed by hexosaminidase: AO703_02400.
  (Gal)1 (GlcNAc)2 (S)2 <=> (Gal)1 (GlcNAc)1 (S)1. G13073 + H2O <=> G01391 + N-Acetyl-D-glucosamine 6-sulfate (R07810, EC 3.2.1.52). Catalysed by hexosaminidase: AO703_02400.
  7,8-Dihydroneopterin 3'-triphosphate <=> 6-Pyruvoyltetrahydropterin. 7,8-Dihydroneopterin 3'-triphosphate <=> 6-Pyruvoyltetrahydropterin + Triphosphate (R04286, EC 4.2.3.12). Catalysed by 6-pyruvoyltetrahydropterin/6-carboxytetrahydropterin synthase: AO703_16825.
  Ammonia <=> L-Glutamine. ATP + L-Glutamate + Ammonia <=> ADP + Orthophosphate + L-Glutamine (R00253, EC 6.3.1.2). Catalysed by glutamine synthetase: glnA (AO703_21765).
  (2R)-3-Sulfolactate <=> 3-Sulfopyruvate. (2R)-3-Sulfolactate + NAD+ <=> 3-Sulfopyruvate + NADH + H+ (R07136, EC 1.1.1.37). Catalysed by malate dehydrogenase: AO703_19040.
  L-Aspartate 4-semialdehyde <=> L-2,4-Diaminobutanoate. L-Glutamate + L-Aspartate 4-semialdehyde <=> 2-Oxoglutarate + L-2,4-Diaminobutanoate (R06977, EC 2.6.1.76). Catalysed by diaminobutyrate-2-oxoglutarate transaminase: AO703_20200.
  3-Oxopropanoate <=> Acetyl-CoA. 3-Oxopropanoate + CoA + NAD+ <=> Acetyl-CoA + CO2 + NADH + H+ (R00705, EC 1.2.1.18, 1.2.1.27). Catalysed by malonate-semialdehyde dehydrogenase (acetylating) / methylmalonate-semialdehyde dehydrogenase: AO703_15575, AO703_18095.
  3-Oxopropanoate <=> Acetyl-CoA. 3-Oxopropanoate + CoA + NADP+ <=> Acetyl-CoA + CO2 + NADPH + H+ (R00706, EC 1.2.1.18). Catalysed by malonate-semialdehyde dehydrogenase (acetylating) / methylmalonate-semialdehyde dehydrogenase: AO703_15575, AO703_18095.
  O-Phospho-L-homoserine <=> L-Threonine. O-Phospho-L-homoserine + H2O <=> L-Threonine + Orthophosphate (R01466, EC 4.2.3.1). Catalysed by threonine synthase: AO703_03335.
  Reduced FMN <=> FMN. Reduced FMN + NAD+ <=> FMN + NADH + H+ (R05705, EC 1.5.1.36, 1.5.1.41). Catalysed by flavin reductase (NADH): hpaC (AO703_02885); NAD(P)H-flavin reductase: fre (AO703_00920).
  1-Dephospho-KDO2-lipid A <=> 1-PEtN-KDO2-lipid A. Phosphatidylethanolamine + 1-Dephospho-KDO2-lipid A <=> Diacylglycerol + 1-PEtN-KDO2-lipid A (R12202, EC 2.7.8.43). Catalysed by lipid A ethanolaminephosphotransferase: AO703_07110.
  L-Serine <=> Pyruvate. L-Serine <=> Pyruvate + Ammonia (R00220, EC 4.3.1.17, 4.3.1.19). Catalysed by L-serine dehydratase: AO703_12290, AO703_16970, AO703_18505; threonine dehydratase: AO703_00545, AO703_18530.
  3-Aminopropanal <=> beta-Alanine. 3-Aminopropanal + NAD+ + H2O <=> beta-Alanine + NADH + H+ (R00904, EC 1.2.1.3). Catalysed by aldehyde dehydrogenase (NAD+): AO703_17800.
  8-Amino-7-(carboxyamino)nonanoate <=> Dethiobiotin. 8-Amino-7-(carboxyamino)nonanoate + ATP <=> Dethiobiotin + ADP + Orthophosphate (R12934, EC 6.3.3.3). Catalysed by dethiobiotin synthetase: bioD, AO703_10560.
  Decaprenol phosphate + UDP-N-acetyl-D-glucosamine <=> GlcNAc-pyrophosphoryldecaprenol. UDP-N-acetyl-D-glucosamine + Decaprenol phosphate <=> UMP + GlcNAc-pyrophosphoryldecaprenol (R12075, EC 2.7.8.35). Catalysed by UDP-GlcNAc:undecaprenyl-phosphate/decaprenyl-phosphate GlcNAc-1-phosphate transferase: AO703_00645.
  S-Adenosyl-L-methionine <=> S-Adenosyl-L-homocysteine. S-Adenosyl-L-methionine + DNA cytosine <=> S-Adenosyl-L-homocysteine + 5-Methylcytosine in DNA (R04858, EC 2.1.1.37). Catalysed by DNA (cytosine-5)-methyltransferase 1: AO703_12955.
  1D-myo-Inositol 3-phosphate <=> myo-Inositol. 1D-myo-Inositol 3-phosphate + H2O <=> myo-Inositol + Orthophosphate (R01187, EC 3.1.3.25). Catalysed by myo-inositol-1(or 4)-monophosphatase: AO703_15745.
  N4-Acetylaminobutanal <=> 4-Acetamidobutanoate. N4-Acetylaminobutanal + NAD+ + H2O <=> 4-Acetamidobutanoate + NADH + H+ (R05050, EC 1.2.1.3). Catalysed by aldehyde dehydrogenase (NAD+): AO703_17800.
  D-arabino-Hex-3-ulose 6-phosphate <=> D-Fructose 6-phosphate (R05339, EC 5.3.1.27). Catalysed by 6-phospho-3-hexuloisomerase: AO703_04670.
  6-Phospho-D-gluconate <=> 2-Dehydro-3-deoxy-6-phospho-D-gluconate. 6-Phospho-D-gluconate <=> 2-Dehydro-3-deoxy-6-phospho-D-gluconate + H2O (R02036, EC 4.2.1.12). Catalysed by phosphogluconate dehydratase: AO703_12480.
  (S)-Malate <=> Pyruvate + CO2. (S)-Malate + NADP+ <=> Pyruvate + CO2 + NADPH + H+ (R00216, EC 1.1.1.40). Catalysed by malate dehydrogenase (oxaloacetate-decarboxylating)(NADP+): AO703_15345.
  sn-Glycerol 3-phosphate <=> 1-Acyl-sn-glycerol 3-phosphate. sn-Glycerol 3-phosphate + Acyl-CoA <=> 1-Acyl-sn-glycerol 3-phosphate + CoA (R00851, EC 2.3.1.15). Catalysed by glycerol-3-phosphate O-acyltransferase: AO703_01325.
  1-Acyl-sn-glycerol 3-phosphate <=> Phosphatidate. Phosphatidate + CoA <=> 1-Acyl-sn-glycerol 3-phosphate + Acyl-CoA (R02241, EC 2.3.1.51). Catalysed by 1-acyl-sn-glycerol-3-phosphate acyltransferase: AO703_17905.
  (S)-1-Pyrroline-5-carboxylate <=> L-Proline. L-Proline + NAD+ <=> (S)-1-Pyrroline-5-carboxylate + NADH + H+ (R01248, EC 1.5.1.2). Catalysed by pyrroline-5-carboxylate reductase: AO703_04860.
  1,6-Anhydro-N-acetyl-beta-muramate <=> N-Acetylmuramic acid 6-phosphate. ATP + 1,6-Anhydro-N-acetyl-beta-muramate + H2O <=> ADP + N-Acetylmuramic acid 6-phosphate (R12755, EC 2.7.1.170). Catalysed by anhydro-N-acetylmuramic acid kinase: anmK (AO703_11235).
  Prephenate <=> L-Arogenate. Oxaloacetate + L-Arogenate <=> L-Aspartate + Prephenate (R01731, EC 2.6.1.57). Catalysed by aromatic-amino-acid transaminase: AO703_01380.
  alpha-D-Glucose 6-phosphate <=> D-Glucose 1-phosphate. D-Glucose 1-phosphate <=> alpha-D-Glucose 6-phosphate (R00959, EC 5.4.2.2). Catalysed by phosphoglucomutase: AO703_06670.
  Pectin <=> Pectate. Pectin + n H2O <=> n Methanol + Pectate (R02362, EC 3.1.1.11). Catalysed by pectinesterase: AO703_07030.
  L-Ornithine <=> D-Ornithine (R00672, EC 5.1.1.10). Catalysed by amino-acid racemase: AO703_17155.
  L-Arogenate <=> L-Phenylalanine. L-Arogenate <=> L-Phenylalanine + H2O + CO2 (R00691, EC 4.2.1.51). Catalysed by chorismate mutase / prephenate dehydratase: pheA.
  N-Acetyl-D-glucosamine <=> N-Acetyl-D-glucosamine 6-phosphate. ATP + N-Acetyl-D-glucosamine <=> ADP + N-Acetyl-D-glucosamine 6-phosphate (R01201, EC 2.7.1.59). Catalysed by N-acetylglucosamine kinase: AO703_08845, AO703_18570.
  L-Ornithine <=> Putrescine. L-Ornithine <=> Putrescine + CO2 (R00670, EC 4.1.1.17). Catalysed by ornithine decarboxylase: AO703_06685, AO703_17630.
  UDP-glucuronate <=> UDP-D-galacturonate (R01385, EC 5.1.3.6). Catalysed by UDP-glucuronate 4-epimerase: AO703_13640.
  Hexadecanoic acid <=> Palmitoyl-CoA. ATP + Hexadecanoic acid + CoA <=> AMP + Palmitoyl-CoA + Diphosphate (R01280, EC 6.2.1.3). Catalysed by long-chain-fatty-acid---CoA ligase: AO703_12250.
  Ubiquinone + NADH + H+ => Ubiquinol + NAD+. Ubiquinone + NADH + H+ + 4 H+ <=> Ubiquinol + NAD+ + 4 H+ (R11945, EC 7.1.1.2). Catalysed by NADH-quinone oxidoreductase subunit A: AO703_14660; NADH-quinone oxidoreductase subunit B: AO703_14655; NADH-quinone oxidoreductase subunit E: AO703_14645; NADH-quinone oxidoreductase subunit F: AO703_14640; NADH-quinone oxidoreductase subunit G: AO703_14635; NADH-quinone oxidoreductase subunit H: AO703_14630; NADH-quinone oxidoreductase subunit I: AO703_14625; NADH-quinone oxidoreductase subunit J: AO703_14620; NADH-quinone oxidoreductase subunit K: AO703_14615; NADH-quinone oxidoreductase subunit L: AO703_14610; NADH-quinone oxidoreductase subunit M: AO703_14605; NADH-quinone oxidoreductase subunit N: AO703_14600; NADH-quinone oxidoreductase subunit C/D: AO703_14650.

Name of this pathway: Metabolic pathways - Enterobacter lignolyticus G5
KEGG pathway kle01100
